SRR9206366.asm1 (Gibbons-Lab/2021_microbiome_course_data): Alginate biosynthesis
Organism: an organism or community that the file does not name
4 reactions and 2 genes.
The model file names no subsystems; reactions are grouped by the subsystem or pathway that their identifiers have in BiGG, VMH, KEGG or MetaCyc, so a group may be only a fragment of its pathway.

1. GDP mannose 6 dehydrogenase
   GDP-D-mannose + H2O + 2 Nicotinamide adenine dinucleotide => GDP D mannuronate + 3 H+ + 2 Nicotinamide adenine dinucleotide - reduced  (cytosol)
   Genes: k141_62_50

2. Prealginate biosynthesis from KT2440
   5 GDP D mannuronate [cytosol] + H2O [cytosol] => 5 GDP [cytosol] + 5 H+ [periplasm] + Prealginate KT2440 beta 1 4 linked copolymers of beta D mannuronic acid 5 units [periplasm]

3. O Acetylation of Alginate  5 units   acetyl coa dependent
   5 Acetyl-CoA [cytosol] + Prealginate KT2440 beta 1 4 linked copolymers of beta D mannuronic acid 5 units [periplasm] => Alginate 5 units of D mannuronate completelly acetylated [periplasm] + 5 Coenzyme A [cytosol]
   Genes: k141_50_399

4. Alginate secretion  AlgE dependent
   Alginate 5 units of D mannuronate completelly acetylated [periplasm] => Alginate 5 units of D mannuronate completelly acetylated [extracellular space]

Genes: k141_50_399, k141_62_50